One subsystem of 87883.148 (emmamglass/ProbioticsAndWomensHealth), a genome-scale metabolic model of Burkholderia multivorans: 19 reactions and 22 genes.
The model file names no subsystems; reactions are grouped by the subsystem or pathway that their identifiers have in BiGG, VMH, KEGG or MetaCyc, so a group may be only a fragment of its pathway.
The model names genes by KEGG entries, such as sva:SVA_0497. These are probably homologs, not this organism's own genes.

- CDP-4-dehydro-3,6-dideoxy-D-glucose + H2O + NAD <=> CDP-4-dehydro-6-deoxy-D-glucose + NADH + H+ in the cytosol. CDP-4-dehydro-3,6-dideoxy-D-glucose:NAD+ 3-oxydoreductase (EC 1.17.1.1), encoded by sva:SVA_0497 or bmul:NP80_2634.
- H2O + NADP + CDP-4-dehydro-3,6-dideoxy-D-glucose <=> NADPH + H+ + CDP-4-dehydro-6-deoxy-D-glucose in the cytosol. CDP-4-dehydro-3,6-dideoxy-D-glucose:NADP+ 3-oxydoreductase (EC 1.17.1.1), encoded by sva:SVA_0497 or bmul:NP80_2634.
- Chitobiose + H2O <=> 2 N-Acetyl-beta-D-glucosamine in the cytosol. chitobiose N-acetylglucosaminohydrolase (EC 3.2.1.52), encoded by pth:PTH_2281 or rbar:AWN76_000305 or bmul:NP80_1241.
- N-Acetyl-beta-D-glucosamine + Protein N-pros-phosphohistidine <=> N-Acetyl-D-glucosamine 6-phosphate + Protein histidine in the cytosol. Protein-N(pai)-phosphohistidine:sugar N(pai)-phosphotransferase (EC 2.7.1.69), encoded by bmul:NP80_2937.
- H2O + N-Acetyl-D-glucosamine 6-phosphate <=> Acetate + D-Glucosamine phosphate in the cytosol. N-Acetyl-D-glucosamine-6-phosphate amidohydrolase (EC 3.5.1.25), encoded by bmu:Bmul_0479.
- Acetyl-CoA + D-Glucosamine phosphate => N-Acetyl-D-glucosamine 6-phosphate + CoA + H+ in the cytosol. Glucosamine-Phosphate N-Acetyltransferase (EC 2.3.1.4), encoded by nbv:T478_0464.
- GLUM + ATP <=> ADP + H+ + D-Glucosamine phosphate in the cytosol. Atp:D-Glucosamine 6-Phosphotransferase (EC 2.7.1.1, 2.7.1.8), encoded by bmul:NP80_288.
- D-Glucosamine phosphate <=> D-Glucosamine1-phosphate in the cytosol. Phosphoglucosamine Mutase (EC 5.4.2.10), encoded by bmul:NP80_1385.
- D-Glucosamine1-phosphate + Acetyl-CoA => CoA + H+ + N-Acetyl-D-glucosamine1-phosphate in the cytosol. Glucosamine-1-Phosphate N-Acetyltransferase (EC 2.3.1.157), encoded by cyb:CYB_2635 or bmul:NP80_3103.
- N-Acetyl-D-glucosamine1-phosphate + UTP <=> PPi + UDP-N-acetylglucosamine in the cytosol. Udp-N-Acetylglucosamine Diphosphorylase (EC 2.7.7.23), encoded by cyb:CYB_2635 or bmul:NP80_3103.
- UDP-N-acetylglucosamine + Phosphoenolpyruvate => UDP-N-acetylglucosamine enolpyruvate + Phosphate in the cytosol. Phosphoenolpyruvate:Udp-N-Acetyl-D-Glucosamine 1-Carboxyvinyl-Transferase (EC 2.5.1.7), encoded by bmu:Bmul_4229 or bmj:BMULJ_02928 or mpli:E1742_16830 or tez:BKM78_00580.
- NADP + UDP-MurNAc <=> NADPH + H+ + UDP-N-acetylglucosamine enolpyruvate in the cytosol. UDP-N-acetylmuramate:NADP+ oxidoreductase (EC 1.1.1.158, 1.3.1.98), encoded by bmul:NP80_2696.
- UDP-MurNAc + NAD <=> NADH + H+ + UDP-N-acetylglucosamine enolpyruvate in the cytosol. UDP-N-acetylmuramate:NADP+ oxidoreductase (EC 1.1.1.158, 1.3.1.98), encoded by bmul:NP80_2696.
- UDP-N-acetylglucosamine => UDP-2-acetamido-2,6-dideoxy-beta-L-arabino-4-hexulose + H2O in the cytosol. Udp-N-Acetylglucosamine Hydro-Lyase (Inverting; Udp-2-Acetamido-2,6-Dideoxy-Beta-L-Arabino-Hexos-4-Ulose-Forming) (EC 4.2.1.115), encoded by halp:DOS48_05285.
- UDP-L-arabinose <=> UDP-xylose in the cytosol. Udp-D-Xylose 4-Epimerase (EC 5.1.3.5), encoded by bmul:NP80_4775.
- NAD + UDPglucuronate => UDP-L-Ara4O + NADH + CO2 in the cytosol. rxn07473 (EC 1.1.1.305), encoded by bcew:DM40_2459.
- L-Glutamate + UDP-L-Ara4O <=> UDP-L-Ara4N + 2-Oxoglutarate in the cytosol. rxn07474 (EC 2.6.1.87, 2.6.1.92), encoded by bmk:DM80_3167.
- 10-Formyltetrahydrofolate + UDP-L-Ara4N <=> UDP-L-Ara4FN + H+ + Tetrahydrofolate in the cytosol. rxn07475 (EC 2.1.2.13), encoded by bcew:DM40_2459.
- UDP-L-Ara4FN + H+ + Undecaprenylphosphate <=> Undecaprenyl phosphate alpha-L-Ara4FN + UDP in the cytosol. Udp-4-Deoxy-4-Formamido-L-Arabinose:Undecaprenyl-Phosphate 4-Deoxy-4-Formamido-L-Arabinosyltransferase (EC 2.4.2.-, 2.7.8.30), encoded by bmj:BMULJ_01830.

Subsystem: Amino sugar and nucleotide sugar metabolism